KBase model GCF_000260985.4: Glycine, serine and threonine metabolism
Organism: Methylophaga nitratireducenticrescens
19 reactions and 17 genes.
The model file names no subsystems; reactions are grouped by the subsystem or pathway that their identifiers have in BiGG, VMH, KEGG or MetaCyc, so a group may be only a fragment of its pathway.

- ATP + L-Aspartate <-> ADP + 4-Phospho-L-aspartate in the cytosol. ATP:L-aspartate 4-phosphotransferase (EC 2.7.2.4), encoded by Q7A_RS08085.
- NADPH + H+ + 4-Phospho-L-aspartate -> NADP + Phosphate + L-Aspartate4-semialdehyde in the cytosol. L-Aspartate-4-semialdehyde:NADP+ oxidoreductase (phosphorylating) (EC 1.2.1.11), encoded by Q7A_RS10725.
- NAD + L-Homoserine <-> NADH + H+ + L-Aspartate4-semialdehyde in the cytosol. L-Homoserine:NAD+ oxidoreductase (EC 1.1.1.3), encoded by Q7A_RS13605.
- NADP + L-Homoserine <-> NADPH + H+ + L-Aspartate4-semialdehyde in the cytosol. L-Homoserine:NADP+ oxidoreductase (EC 1.1.1.3), encoded by Q7A_RS13605.
- H2O + O2 + Glycine -> NH3 + H2O2 + Glyoxalate in the cytosol. glycine:oxygen oxidoreductase (deaminating) (EC 1.4.3.19, 1.4.3.2, 1.4.3.3), encoded by Q7A_RS10250.
- NADP + Glycerate <-> NADPH + H+ + Hydroxypyruvate in the cytosol. D-Glycerate:NADP+ 2-oxidoreductase (EC 1.1.1.79, 1.1.1.81), encoded by Q7A_RS11890.
- NAD + Glycerate <-> NADH + H+ + Hydroxypyruvate in the cytosol. D-Glycerate:NAD+ 2-oxidoreductase (EC 1.1.1.26, 1.1.1.29, 1.1.1.81), encoded by Q7A_RS11890.
- ATP + L-Homoserine <-> ADP + H+ + O-Phospho-L-homoserine in the cytosol. ATP:L-homoserine O-phosphotransferase (EC 2.7.1.39), encoded by Q7A_RS14775.
- H2O + O-Phospho-L-homoserine -> Phosphate + L-Threonine in the cytosol. O-phospho-L-homoserine phosphate-lyase (adding water;L-threonine-forming) (EC 4.2.3.1, 4.2.99.2), encoded by Q7A_RS13600.
- L-Threonine -> NH3 + 2-Oxobutyrate in the cytosol. L-threonine ammonia-lyase (2-oxobutanoate-forming) (EC 4.3.1.19), encoded by Q7A_RS13160.
- H2O + phosphoserine -> Phosphate + L-Serine in the cytosol. O-phospho-L-serine phosphohydrolase (EC 3.1.3.3), encoded by Q7A_RS00150 and Q7A_RS10960.
- H2O + Glycine + 5-10-Methylenetetrahydrofolate <-> L-Serine + Tetrahydrofolate in the cytosol. 5,10-Methylenetetrahydrofolate:glycine hydroxymethyltransferase (EC 2.1.2.1), encoded by Q7A_RS11125.
- L-Serine + Indoleglycerol phosphate -> H2O + L-Tryptophan + Glyceraldehyde3-phosphate in the cytosol. L-serine hydro-lyase [adding 1-C-(indol-3-yl)glycerol 3-phosphate; L-tryptophan and glyceraldehyde-3-phosphate-forming] (EC 4.2.1.20), encoded by Q7A_RS10705 and Q7A_RS10700.
- Tetrahydrofolate + S-Aminomethyldihydrolipoylprotein -> NH3 + 5-10-Methylenetetrahydrofolate + Dihydrolipolprotein in the cytosol. S-aminomethyldihydrolipoylprotein:(6S)-tetrahydrofolate aminomethyltransferase (ammonia-forming) (EC 2.1.2.10), encoded by Q7A_RS11250.
- NAD + Dihydrolipolprotein <-> NADH + H+ + Lipoylprotein in the cytosol. dihydrolipoylprotein:NAD+ oxidoreductase (EC 1.8.1.4), encoded by Q7A_RS11250 or Q7A_RS11250.
- Glycine + H+ + Lipoylprotein -> CO2 + S-Aminomethyldihydrolipoylprotein in the cytosol. glycine:lipoylprotein oxidoreductase (decarboxylating and acceptor-aminomethylating) (EC 1.4.4.2), no gene assigned.
- H2O + Cystathionine -> NH3 + L-Cysteine + 2-Oxobutyrate in the cytosol. L-cystathionine cysteine-lyase (deaminating; 2-oxobutanoate-forming) (EC 4.4.1.1), encoded by Q7A_RS07060.
- 2-Oxoglutarate + phosphoserine <-> L-Glutamate + 3-Phosphonooxypyruvate in the cytosol. 3-Phosphoserine:2-oxoglutarate aminotransferase (EC 2.6.1.52), encoded by Q7A_RS02125 and Q7A_RS10210.
- NAD + 3-Phosphoglycerate -> NADH + H+ + 3-Phosphonooxypyruvate in the cytosol. 3-Phospho-D-glycerate:NAD+ 2-oxidoreductase (EC 1.1.1.95), no gene assigned.

Genes: Q7A_RS11250, Q7A_RS08085, Q7A_RS11125, Q7A_RS10250, Q7A_RS13605, Q7A_RS10725, Q7A_RS13160, Q7A_RS11890, Q7A_RS14775, Q7A_RS00150, Q7A_RS10960, Q7A_RS13600, Q7A_RS07060, Q7A_RS10705, Q7A_RS10700, Q7A_RS02125, Q7A_RS10210